A KEGG organism pathway
Organism: Bradyrhizobium sp. CCGE-LA001 (Prokaryotes > Bacteria > Alphaproteobacteria > Bradyrhizobium)
Projected from a reference pathway through KEGG orthologs, so not all of it need apply to this organism.
Only part of this genome's gene assignments is listed here.

Reactions:
Benzoylacetyl-CoA => Acetyl-CoA + Benzoyl-CoA. Benzoylacetyl-CoA + CoA <=> Benzoyl-CoA + Acetyl-CoA (R05506, EC 2.3.1.16). Catalysed by acetyl-CoA acyltransferase: BCCGELA001_05115, BCCGELA001_06900, BCCGELA001_11835, BCCGELA001_29525, BCCGELA001_32880.

Name of this pathway: Ethylbenzene degradation - Bradyrhizobium sp. CCGE-LA001
KEGG pathway brc00642
Class: Metabolism > Xenobiotics biodegradation and metabolism
